bile acid 7beta-dehydroxylation in an organism or community that the file does not name
Subsystem of Pelethenecus_faecipullorum_corn_gapFilled_adapted (ParkinsonLab/Chicken_microbiome), a genome-scale metabolic model of an organism or community that the file does not name. It holds 4 reactions and 1 gene.

1. 3alpha-Hydroxy-5beta-cholanate:NAD+ oxidoreductase, EC 1.1.1.52
   NAD + Lithocholate <-> H+ + NADH + 3-Oxo-5beta-cholanate  (cytosol)
   Genes: k141_101_41214_42764

2. 3,7,12-trioxo-5beta-cholanate dehydrogenase, EC 1.1.1.52
   NAD + Cholate <-> H+ + NADH + (5beta,7alpha,12alpha)-7,12-dihydroxy-3-oxocholan-24-oate  (cytosol)
   Genes: k141_101_41214_42764

3. 3alpha-hydroxycholanate dehydrogenase (NAD+) utilizing DCA, EC 1.1.1.52
   NAD + Deoxycholate <-> H+ + NADH + (5beta,12alpha)-12-hydroxy-3-oxocholan-24-oate  (cytosol)
   Genes: k141_101_41214_42764

4. 3-alpha hydroxysteroid dehydrogenase, NAD+ dependent, EC 1.1.1.52
   NAD [cytosol] + Cholate [extracellular space] <-> H+ [cytosol] + NADH [cytosol] + (5beta,7alpha,12alpha)-7,12-dihydroxy-3-oxocholan-24-oate [extracellular space]
   Genes: k141_101_41214_42764